AGORA2 Pseudomonas putida NBRC 14164: Glyoxylate and dicarboxylate metabolism
Organism: Pseudomonas putida NBRC 14164
20 reactions and 37 genes.
Reactions are grouped by the subsystem they have in other AGORA2 strains.

1. formamidase, EC 3.5.1.49
   Formamide + Water → Formate + Ammonium  (cytoplasm)

2. Formate Dehydrogenase, EC 1.2.1.2
   Formate + Nicotinamide adenine dinucleotide → Carbon dioxide + Nicotinamide adenine dinucleotide - reduced  (cytoplasm)
   Genes: PP4_RS02700 or fdnG [PP4_RS02690] or PP4_RS02685 or fdxH [PP4_RS02695] or PP4_RS06150 or PP4_RS01415 or fdhD [PP4_RS01420]
   Rhea 15988; KEGG R00519; MetaNetX MNXR99475

3. glu-L[c]:ferredoxin oxidoreductase (transaminating), EC 1.4.7.1
   Oxidized ferredoxin + 2 L-glutamate ⇌ 2-Oxoglutarate + Reduced ferredoxin + L-glutamine  (cytoplasm)
   Genes: PP4_RS05100 or PP4_RS01485
   MetaNetX MNXR35431

4. Glyoxylate synthase, reversible, EC 2.3.3.9
   Coenzyme A + proton + L-malate ⇌ Acetyl-CoA + glyoxylate + Water  (cytoplasm)
   Genes: PP4_RS10365 or PP4_RS01965
   MetaNetX MNXR3388

5. glyoxalate carboligase, EC 4.1.1.47
   2 glyoxylate + proton → 2-Hydroxy-3-oxopropanoate + Carbon dioxide  (cytoplasm)
   Genes: gcl [PP4_RS07505]
   MetaNetX MNXR2736

6. hydroxypyruvate isomerase, EC 5.3.1.22
   3-hydroxypyruvate ⇌ 2-Hydroxy-3-oxopropanoate  (cytoplasm)
   Genes: hyi [PP4_RS07500]
   MetaNetX MNXR3014

7. tartronate semialdehyde reductase irreversible
   2-Hydroxy-3-oxopropanoate + proton + Nicotinamide adenine dinucleotide - reduced → D-glycerate + Nicotinamide adenine dinucleotide  (cytoplasm)
   Genes: PP4_RS07495

8. tartronate semialdehyde reductase, NADP, EC 1.1.1.60
   2-Hydroxy-3-oxopropanoate + proton + Nicotinamide adenine dinucleotide phosphate - reduced ⇌ D-glycerate + Nicotinamide adenine dinucleotide phosphate  (cytoplasm)
   Genes: PP4_RS07495
   MetaNetX MNXR6034

9. Glyoxylate Oxidase
   glyoxylate + Water + Nicotinamide adenine dinucleotide → 2 proton + Nicotinamide adenine dinucleotide - reduced + oxalate(2-)  (cytoplasm)
   Genes: PP4_RS26120 or PP4_RS26915 or PP4_RS22985 or PP4_RS12135 or exaC [PP4_RS03160] or PP4_RS13745 or PP4_RS06230 or exaC [PP4_RS15890] or PP4_RS11050 or PP4_RS09575 or mdlD [PP4_RS24215] or PP4_RS16365 or PP4_RS10675 or PP4_RS15780
   MetaNetX MNXR100304

10. Glycolate dehydrogenase (NAD), EC 1.1.1.26
   glyoxylate + proton + Nicotinamide adenine dinucleotide - reduced → glycolate + Nicotinamide adenine dinucleotide  (cytoplasm)
   Genes: PP4_RS03955 and PP4_RS03955
   MetaNetX MNXR2759

11. Glycolate oxidase, EC 1.1.3.15
   glycolate + O2 → glyoxylate + Hydrogen peroxide  (cytoplasm)
   Genes: unknown gene and glcD [PP4_RS10385]
   Rhea 25314; KEGG R00475; MetaNetX MNXR100338

12. Glycolate Dehydrogenase (NADP), EC 1.1.1.79
   glyoxylate + proton + Nicotinamide adenine dinucleotide phosphate - reduced → glycolate + Nicotinamide adenine dinucleotide phosphate  (cytoplasm)
   Genes: PP4_RS03955 and PP4_RS03955
   Rhea 10995; KEGG R00465; MetaNetX MNXR100332

13. Glycolate oxidase, EC 1.1.3.15
   glycolate + Ubiquinone-8 → glyoxylate + Ubiquinol-8  (cytoplasm)
   Genes: glcF [PP4_RS10375] and glcD [PP4_RS10385] and glcE [PP4_RS10380]
   MetaNetX MNXR55600

14. Glycolate oxidase, EC 1.1.3.15
   glycolate + Menaquinone 8 → glyoxylate + Menaquinol 8  (cytoplasm)
   Genes: glcF [PP4_RS10375] and glcD [PP4_RS10385] and glcE [PP4_RS10380]
   MetaNetX MNXR69173

15. Glycolate oxidase, EC 1.1.3.15
   2-Demethylmenaquinone 8 + glycolate → 2-Demethylmenaquinol 8 + glyoxylate  (cytoplasm)
   Genes: glcD [PP4_RS10385] and glcE [PP4_RS10380] and glcF [PP4_RS10375]
   MetaNetX MNXR69174

16. Phosphoglycolate Phosphatase, EC 3.1.3.18
   2-phosphonatoglycolate(3-) + Water → glycolate + hydrogenphosphate  (cytoplasm)
   Genes: PP4_RS02275 or PP4_RS00425 or PP4_RS07135
   MetaNetX MNXR4193

17. (R,R)-tartrate carboxy-lyase (D-glycerate-forming), irreversible
   proton + L-tartrate → Carbon dioxide + D-glycerate  (cytoplasm)
   Genes: PP4_RS10720 and PP4_RS10720

18. L(+)-tartrate dehydratase, EC 4.2.1.32
   L-tartrate → Water + Oxaloacetate  (cytoplasm)
   Genes: ttdB [PP4_RS16645] or ttdA [PP4_RS16640]
   MetaNetX MNXR8544

19. tartrate dehydrogenase, EC 1.1.1.93
   Nicotinamide adenine dinucleotide + L-tartrate ⇌ proton + Nicotinamide adenine dinucleotide - reduced + Oxaloglycolate  (cytoplasm)
   Genes: PP4_RS10720 and PP4_RS10720
   MetaNetX MNXR93883

20. meso-Tartaric acid:NAD+ oxidoreductase, EC 1.1.1.93
   Nicotinamide adenine dinucleotide + meso-Tartrate ⇌ proton + Nicotinamide adenine dinucleotide - reduced + Oxaloglycolate  (cytoplasm)
   Genes: PP4_RS10720 and PP4_RS10720
   MetaNetX MNXR7120